Polyketide sugar unit biosynthesis - Vibrio parahaemolyticus BB22OP
KEGG pathway vpb00523
Organism: Vibrio parahaemolyticus BB22OP (Prokaryotes > Bacteria > other Gammaproteobacteria > Vibrio)
Projected from a reference pathway through KEGG orthologs, so not all of it need apply to this organism.
Class: Metabolism > Metabolism of terpenoids and polyketides

[dTDP-L-Rha biosynthesis, Glc-1P => dTDP-L-Rha (module M00793, partly present)]
Step 1: D-Glucose 1-phosphate => dTDP-glucose. dTTP + D-Glucose 1-phosphate <=> Diphosphate + dTDP-glucose (R02328, EC 2.7.7.24). Catalysed by glucose-1-phosphate thymidylyltransferase: VPBB_0205.
Step 2: dTDP-glucose => dTDP-4-oxo-6-deoxy-D-glucose. dTDP-glucose <=> dTDP-4-oxo-6-deoxy-D-glucose + H2O (R06513, EC 4.2.1.46). Catalysed by dTDP-glucose 4,6-dehydratase: VPBB_0204.
Step 3: dTDP-4-oxo-6-deoxy-D-glucose => dTDP-4-dehydro-beta-L-rhamnose. Reaction R06514. No gene is listed for this step.
Step 4: dTDP-4-dehydro-beta-L-rhamnose => dTDP-L-rhamnose. Reaction R02777. No gene is listed for this step.
